MALME_3M (SysBioChalmers/EnzymeConstrained_humanModels): Oxidative phosphorylation
Organism: Homo sapiens
9 reactions and 100 genes.

reaction | equation | compartment | EC | gene rule | PMID
HMR_3975 | H2O + PPi → H+ + 2 Pi | endoplasmic reticulum | 3.6.1.1 | LHPP or PPA2 or PRUNE1 or PPA1 | 10542310, 16300924
HMR_3977 | H2O + PPi → H+ + 2 Pi | cytosol | 3.6.1.1 | LHPP or PPA2 or PRUNE1 or PPA1 | 10542310, 16300924
HMR_3979 | H2O + PPi → H+ + 2 Pi | peroxisome | 3.6.1.1 | LHPP or PPA2 or PRUNE1 or PPA1 | 10542310, 16300924
HMR_6911 | FADH2 + ubiquinone ⇌ FAD + ubiquinol | mitochondria | 1.5.5.1 | ETFB or ETFA or SDHC or ETFDH | -
HMR_6912 | H2O + PPi → H+ + 2 Pi | mitochondria | 3.6.1.1 | LHPP or PPA2 or PRUNE1 or PPA1 | 10542310, 16300924
HMR_6916 | ADP [mitochondria] + Pi [mitochondria] + 3 H+ [inner mitochondria] → ATP [mitochondria] + 2 H+ [mitochondria] + H2O [mitochondria] | several | 3.6.1.3, 3.6.1.5, 3.6.3.1, 3.6.3.10, 3.6.3.14, 3.6.3.8, 3.6.3.9, 3.6.4.3, 3.6.4.4, 3.6.4.6, 3.6.4.12, 3.6.4.13 | ATP5F1D and ATP5F1B and ATP5PB and ATP5F1E and ATP5MC2 and ATP5F1A and ATP5MC3 and ATP5PF and ATP5MJ and ATP5MC1 and ATP5F1C and ATP5MG and ATP5PD and ATP5ME and ATP5MK and MT-ATP6 and MT-ATP8 and ATP5MF and ATP5PO | 2687158
HMR_6921 | 5 H+ [mitochondria] + NADH [mitochondria] + ubiquinone [mitochondria] → NAD+ [mitochondria] + ubiquinol [mitochondria] + 4 H+ [inner mitochondria] | several | 1.6.5.3 | NDUFAB1 and NDUFS1 and NDUFB4 and NDUFB2 and NDUFB7 and NDUFC1 and NDUFS8 and NDUFS7 and NDUFB3 and NDUFA8 and NDUFA1 and NDUFA5 and NDUFA10 and NDUFA2 and NDUFB5 and NDUFA9 and NDUFB10 and NDUFS6 and NDUFB11 and NDUFB9 and NDUFC2 and NDUFS2 and NDUFV3 and NDUFS4 and NDUFB6 and NDUFB8 and NDUFV1 and NDUFS5 and NDUFA3 and NDUFA11 and NDUFV2 and NDUFB1 and NDUFA12 and NDUFA6 and NDUFA13 and COXFA4 and MT-ND6 and MT-ND2 and MT-ND5 and MT-ND3 and MT-ND4 and MT-ND1 and MT-ND4L and NDUFS3 | 8443209
HMR_6918 | 2 ferricytochrome C [mitochondria] + 2 H+ [mitochondria] + ubiquinol [mitochondria] → 2 ferrocytochrome C [mitochondria] + ubiquinone [mitochondria] + 4 H+ [inner mitochondria] | several | 1.10.2.2 | UQCRC1 and UQCR11 and UQCRC2 and UQCRB and UQCRQ and UQCRFS1 and UQCRH and CYC1 and UQCR10 and MT-CYB | 459885
CYOOm3i | 4 ferrocytochrome C [mitochondria] + 7.92 H+ [mitochondria] + O2 [mitochondria] → 4 ferricytochrome C [mitochondria] + 1.96 H2O [mitochondria] + 0.02 O2- [mitochondria] + 4 H+ [inner mitochondria] | several | - | COX6A1 and COX7A2 and COX6B1 and COX7C and COX4I2 and COX4I1 and COX7B and COX5B and COX6A2 and COX6B2 and COX7A1 and COX6C and COX7B2 and COX8A and COX5A and COX8C and MT-CO2 and MT-CO1 and MT-CO3 | -